Biotin metabolism in Gluconacetobacter xylinus (strain NBRC 3288 / BCRC 11682 / LMG 1693)
Subsystem of Path2Models BMID000000140334, a genome-scale metabolic model of Gluconacetobacter xylinus (strain NBRC 3288 / BCRC 11682 / LMG 1693). It holds 17 reactions and 14 genes.
The model assigns no subsystems; reactions are grouped by the KEGG pathway of their KEGG reaction, so a group may be only a fragment of its pathway. Arrows are two-way because the pipeline did not curate directions.

- H(+) + AMP + Holo-[carboxylase] ⇌ biotinyl-5'-AMP + Apo-[carboxylase] in the intracellular. Biotinyl-5'-AMP:apo-[carboxylase] ligase (AMP-forming) (EC 6.3.4.10, 6.3.4.11, 6.3.4.15, 6.3.4.9), encoded by GLX_08640.
- H(+) + ATP + biotin ⇌ diphosphate(3-) + biotinyl-5'-AMP in the intracellular. biotin:CoA ligase (AMP-forming) (EC 6.2.1.11, 6.3.4.10, 6.3.4.11, 6.3.4.15, 6.3.4.9), encoded by GLX_08640.
- diphosphate(3-) + AMP + pimeloyl-CoA(5-) ⇌ CoA + pimelate(2-) + ATP in the intracellular. 6-Carboxyhyxanoate:CoA ligase (AMP-forming) (EC 6.2.1.14), encoded by MetaCyc_GHBT_594_MONOMER.
- 2 H(+) + dethiobiotin(1-) + 2 S-adenosyl-L-methionine + 2 e(-) + a sulfur acceptor ⇌ biotin + 2 5'-deoxyadenosine + 2 L-methionine zwitterion in the intracellular. dethiobiotin:sulfur sulfurtransferase (EC 2.8.1.6), encoded by GLX_00310.
- 3 H(+) + dethiobiotin(1-) + ADP + phosphate ⇌ 7,8-diaminononanoate cation + CO(2) + ATP in the intracellular. 7,8-Diaminononanoate:carbon-dioxide cyclo-ligase (EC 6.3.3.3), encoded by GLX_05870 or MetaCyc_GHBT_596_MONOMER.
- H(+) + L-alanine zwitterion + pimeloyl-CoA(5-) ⇌ 8-amino-7-oxononanoic acid zwitterion + CoA + CO(2) in the intracellular. 6-Carboxyhexanoyl-CoA:L-alanine C-carboxyhexanoyltransferase (decarboxylating) (EC 2.3.1.47), encoded by GLX_00540 or GLX_05850 or MetaCyc_GHBT_594_MONOMER.
- 8-amino-7-oxononanoic acid zwitterion + S-adenosyl-L-methionine ⇌ 7,8-diaminononanoate cation + S-adenosyl-4-methylthio-2-oxobutanoate in the intracellular. S-Adenosyl-L-methionine:8-amino-7-oxononanoate aminotransferase (EC 2.6.1.62), encoded by GLX_05840 or MetaCyc_GHBT_593_MONOMER.
- 8-amino-7-oxononanoic acid zwitterion + CO(2) + holo-[acyl-carrier protein] ⇌ Pimelyl-[acyl-carrier protein] + L-alanine zwitterion in the intracellular. RXN-11484.c (EC 2.3.1.47), encoded by GLX_00540 or GLX_05850.
- Pimelyl-[acyl-carrier protein] + methanol ⇌ Pimelyl-[acyl-carrier protein] methyl ester + H2O in the intracellular. pimelyl-[acyl-carrier protein] methyl ester hydrolase (EC 3.1.1.85), encoded by GLX_05860.
- H(+) + NADPH + Enoylpimeloyl-[acp] methyl ester ⇌ Pimelyl-[acyl-carrier protein] methyl ester + NADP(+) in the intracellular. pimelyl-[acyl-carrier protein]-methyl-ester:NADP+ oxidoreductase (EC 1.3.1.10), encoded by GLX_06170.
- H(+) + NADPH + 3-Ketoglutaryl-[acp] methyl ester ⇌ NADP(+) + 3-Hydroxyglutaryl-[acp] methyl ester in the intracellular. 3-hydroxyglutaryl-[acp]-methyl-ester:NADP+ oxidoreductase (EC 1.1.1.100), encoded by GLX_00400.
- H2O + Enoylglutaryl-[acp] methyl ester ⇌ 3-Hydroxyglutaryl-[acp] methyl ester in the intracellular. 3-hydroxyglutaryl-[acp]-methyl-ester hydro-lyase (EC 4.2.1.59), encoded by GLX_25860.
- H(+) + NADPH + Enoylglutaryl-[acp] methyl ester ⇌ NADP(+) + Glutaryl-[acp] methyl ester in the intracellular. glutaryl-[acp]-methyl-ester:NADP+ oxidoreductase (EC 1.3.1.10), encoded by GLX_06170.
- CO(2) + holo-[acyl-carrier protein] + 3-Ketopimeloyl-[acp] methyl ester ⇌ carboxyacetyl-[acyl-carrier protein] + Glutaryl-[acp] methyl ester in the intracellular. glutaryl-[acp]-methyl-ester:malonyl-[acyl-carrier protein] C-acyltransferase (decarboxylating) (EC 2.3.1.179, 2.3.1.41), encoded by GLX_00420.
- CO(2) + holo-[acyl-carrier protein] + 3-Ketoglutaryl-[acp] methyl ester ⇌ carboxyacetyl-[acyl-carrier protein] + Malonyl-[acp] methyl ester in the intracellular. malonyl-[acyl-carrier protein]-methyl-ester:malonyl-[acyl-carrier protein] C-acyltransferase (EC 2.3.1.179, 2.3.1.41), encoded by GLX_00420.
- H(+) + NADPH + 3-Ketopimeloyl-[acp] methyl ester ⇌ NADP(+) + 3-Hydroxypimeloyl-[acp] methyl ester in the intracellular. 3-hydroxypimeloyl-[acp]-methyl-ester:NADP+ oxidoreductase (EC 1.1.1.100), encoded by GLX_00400.
- H2O + Enoylpimeloyl-[acp] methyl ester ⇌ 3-Hydroxypimeloyl-[acp] methyl ester in the intracellular. 3-hydroxypimeloyl-[acp]-methyl-ester hydro-lyase (EC 4.2.1.59), encoded by GLX_25860.